modelPP_HSA (edkerk/pcSecYeastSpecies): Reactions with no subsystem (part 69 of 129)
Organism: Komagataella phaffii GS115
18092 reactions and 849 genes.

reaction | equation | compartment | EC | gene rule | PMID
PAS_chr2-1_0751_ERNG_FLIII_NG_sec_Rot2p_complex: PAS_chr2-1_0751_ERNG_FLIII_NG_Rot2p_complex ER Glycan trimming III | H2O + PAS_chr2-1_0751_G1M9 => D-Glucose + PAS_chr2-1_0751_M9 | endoplasmic reticulum | - | - | -
PAS_chr2-1_0751_ERNG_FLIV_NG_sec_Mns1p_complex: PAS_chr2-1_0751_ERNG_FLIV_NG_Mns1p_complex ER demanosylation I | H2O + PAS_chr2-1_0751_M9 => D-Mannose + PAS_chr2-1_0751_M8 | endoplasmic reticulum | - | - | -
PAS_chr2-1_0751_COPII_TransM_ERGL1B_sec_Sec12p_Sar1p_Sec23p_Sec24p_Bet1p_Bos1p_complex: PAS_chr2-1_0751_M8_COPII_TransM_ERGL1B_sec_Sec12p_Sar1p_Sec23p_Sec24p_Bet1p_Bos1p_complex Pre budding complex forming for soluble proteins | H2O + GTP + PAS_chr2-1_0751_M8 => Phosphate + H+ + GDP + PAS_chr2-1_0751_M8_COP_coated | endoplasmic reticulum | - | - | -
PAS_chr2-1_0751_COPII_TransM_ERGL1B_sec_Sec12p_Sar1p_Shl23p_Lst1p_Bet1p_Bos1p_complex: PAS_chr2-1_0751_M8_COPII_TransM_ERGL1B_sec_Sec12p_Sar1p_Shl23p_Lst1p_Bet1p_Bos1p_complex Pre budding complex forming for soluble proteins | H2O + GTP + PAS_chr2-1_0751_M8 => Phosphate + H+ + GDP + PAS_chr2-1_0751_M8_COP_coated | endoplasmic reticulum | - | - | -
PAS_chr2-1_0751_misfold_ERAD_sec_Kar2p_complex: PAS chr2-1 0751 M9 ERAD misfold sec Kar2p complex | 2 ATP + 2 H2O + PAS_chr2-1_0751_M9 => 2 ADP + 2 Phosphate + 2 H+ + PAS_chr2-1_0751_M9_misf | endoplasmic reticulum | - | - | -
PAS_chr2-1_0751_ERAD2B: PAS chr2-1 0751 M9 ERAD2B | PAS_chr2-1_0751_M9_misf => PAS_chr2-1_0751_M9_misf_G1 | endoplasmic reticulum | - | - | -
PAS_chr2-1_0751_ERAD3A_sec_Mns1p_complex: PAS_chr2-1_0751_M9_ER demanosylation_s_ERAD3A_sec_Mns1p_complex | H2O + PAS_chr2-1_0751_M9_misf_G1 => D-Mannose + PAS_chr2-1_0751_M9_misf_G2 | endoplasmic reticulum | - | - | -
PAS_chr2-1_0751_ERAD4A_sec_Mnl1p_Pdi1p_complex: PAS_chr2-1_0751_M9_ERNG_FL_NG_Htm1p_Pdi1P complex ER demanosylation | H2O + PAS_chr2-1_0751_M9_misf_G2 => D-Mannose + PAS_chr2-1_0751_M9_misf_G3 | endoplasmic reticulum | - | - | -
PAS_chr2-1_0751_ERAD5B: PAS chr2-1 0751 M9 GPImisfoldII | PAS_chr2-1_0751_M9_misf_G3 => PAS_chr2-1_0751_M9_misf_G4 | endoplasmic reticulum | - | - | -
PAS_chr2-1_0751_ERADL_sec_Ubc6p_Ubc7p_Yos9p_Hrd1p_Hrd3p_Der1p_Usa1p_complex: PAS_chr2-1_0751_M9_Survaliancecplx formation of misfoled protein_Yos9p_Hrd3p_Hrd1p_Usa1p_Der1p | PAS_chr2-1_0751_M9_misf_G4 => PAS_chr2-1_0751_M9_misf_G5 | endoplasmic reticulum | - | - | -
PAS_chr2-1_0751_cycle_accumulation: PAS chr2-1 0751 M9 cycle accumulation | PAS_chr2-1_0751_M9_misf => PAS_chr2-1_0751_M9_misf2 | endoplasmic reticulum | - | - | -
PAS_chr2-1_0751_cycle_accumulation_sec_acc_Kar2p_complex: PAS chr2-1 0751 M9 cycle accumulation sec acc kar2p complex | 20 ATP + 20 H2O + PAS_chr2-1_0751_M9_misf2 => 20 ADP + 20 Phosphate + 20 H+ + PAS_chr2-1_0751_M9_misfolding_acc | endoplasmic reticulum | - | - | -
PAS_chr2-1_0752_folding_c: PAS_chr2-1_0752 folding into c | PAS_chr2-1_0752_peptide => PAS_chr2-1_0752_folding | cytoplasm | - | - | -
PAS_chr2-1_0752_misfold_c: PAS_chr2-1_0752 Misfolding | PAS_chr2-1_0752_folding => PAS_chr2-1_0752_misfolding | cytoplasm | - | - | -
PAS_chr2-1_0752_degradation_misfolding_c: PAS_chr2-1_0752 Misfolding | PAS_chr2-1_0752_misfolding => PAS_chr2-1_0752_subunit | cytoplasm | - | - | -
r_PAS_chr2-1_0752_subunit_degradation | 765 H2O + 765 ATP + PAS_chr2-1_0752_subunit => 765 H+ + 765 Phosphate + 17 L-Glutamine + 48 L-Glutamate + 765 ADP + 9 L-Methionine + 63 L-Serine + 33 L-Alanine + 29 L-Aspartate + 36 Glycine + 30 L-Asparagine + 32 L-Arginine + 5 L-Tryptophan + 27 L-Phenylalanine + 35 L-Lysine + 27 L-Tyrosine + 22 L-Threonine + 10 L-Cysteine + 62 L-Leucine + 13 L-Histidine + 32 L-Valine + 22 L-Proline + 38 L-Isoleucine | cytoplasm | - | - | -
PAS_chr2-1_0753_co_translation_TC_sec_SRPC_complex: PAS_chr2-1_0753 signal peptide recognition | PAS_chr2-1_0753_peptide => PAS_chr2-1_0753_translocate_1 | cytoplasm | - | - | -
PAS_chr2-1_0753_co_translation_TC_sec_SRC_complex: PAS_chr2-1_0753 signal peptide recognition | PAS_chr2-1_0753_translocate_1 => PAS_chr2-1_0753_translocate_2 | cytoplasm | - | - | -
PAS_chr2-1_0753_co_translation_TC_sec_SEC61C_complex: Biding of PAS_chr2-1_0753-SRPC-SRC to the translocator SEC61C SRCPC and SRC dissociation | 2 H2O + 2 GTP + PAS_chr2-1_0753_translocate_2 => H+ + 2 Phosphate + 2 GDP + PAS_chr2-1_0753_translocate_3 | cytoplasm | - | - | -
PAS_chr2-1_0753_co_translation_TC_sec_SSH1C_complex: Biding of PAS_chr2-1_0753-SRPC-SRC to the translocator SEC61C alternative SRCPC and SRC dissociation | 2 H2O + 2 GTP + PAS_chr2-1_0753_translocate_2 => H+ + 2 Phosphate + 2 GDP + PAS_chr2-1_0753_translocate_3 | cytoplasm | - | - | -
PAS_chr2-1_0759_Post_translation_PSTA_sec_RAC_complex | PAS_chr2-1_0759_peptide => PAS_chr2-1_0759_translocate_1 | cytoplasm | - | - | -
PAS_chr2-1_0759_Post_translation_PSTA_sec_Ssa1_Ydj1_Snl1_complex | H2O + ATP + PAS_chr2-1_0759_translocate_1 => H+ + Phosphate + ADP + PAS_chr2-1_0759_translocate_2 | cytoplasm | - | - | -
PAS_chr2-1_0759_Post_translation_PSTA_sec_SEC61SEC63C_complex | PAS_chr2-1_0759_translocate_2 => PAS_chr2-1_0759_translocate_3 | cytoplasm | - | - | -
PAS_chr2-1_0759_ERNG_NG_sec_OSTC_complex: PAS_chr2-1_0759_ERNG_NG_OSTC_complex ER N-glycosylation | 3 (Glc)3(GlcNAc)2(Man)9(PP-Dol)1 + PAS_chr2-1_0759 => 3 Dolichyl phosphate + PAS_chr2-1_0759_G3M9 | endoplasmic reticulum | - | - | -
PAS_chr2-1_0759_ERNG_FLI_NG_sec_Cwh41p_complex: PAS_chr2-1_0759_ERNG_FLI_NG_Cwh41p_complex ER Glycan trimming I | 3 H2O + PAS_chr2-1_0759_G3M9 => 3 D-Glucose + PAS_chr2-1_0759_G2M9 | endoplasmic reticulum | - | - | -
PAS_chr2-1_0759_ERNG_FLII_NG_sec_Rot2p_complex: PAS_chr2-1_0759_ERNG_FLII_NG_Rot2p_complex ER Glycan trimming II | 3 H2O + PAS_chr2-1_0759_G2M9 => 3 D-Glucose + PAS_chr2-1_0759_G1M9 | endoplasmic reticulum | - | - | -
PAS_chr2-1_0759_ERNG_FLIII_NG_sec_Rot2p_complex: PAS_chr2-1_0759_ERNG_FLIII_NG_Rot2p_complex ER Glycan trimming III | 3 H2O + PAS_chr2-1_0759_G1M9 => 3 D-Glucose + PAS_chr2-1_0759_M9 | endoplasmic reticulum | - | - | -
PAS_chr2-1_0759_ERNG_FLIV_NG_sec_Mns1p_complex: PAS_chr2-1_0759_ERNG_FLIV_NG_Mns1p_complex ER demanosylation I | 3 H2O + PAS_chr2-1_0759_M9 => 3 D-Mannose + PAS_chr2-1_0759_M8 | endoplasmic reticulum | - | - | -
PAS_chr2-1_0759_COPII_TransM_ERGL1B_sec_Sec12p_Sar1p_Sec23p_Sec24p_Bet1p_Bos1p_complex: PAS_chr2-1_0759_M8_COPII_TransM_ERGL1B_sec_Sec12p_Sar1p_Sec23p_Sec24p_Bet1p_Bos1p_complex Pre budding complex forming for soluble proteins | H2O + GTP + PAS_chr2-1_0759_M8 => Phosphate + H+ + GDP + PAS_chr2-1_0759_M8_COP_coated | endoplasmic reticulum | - | - | -
PAS_chr2-1_0759_COPII_TransM_ERGL1B_sec_Sec12p_Sar1p_Shl23p_Lst1p_Bet1p_Bos1p_complex: PAS_chr2-1_0759_M8_COPII_TransM_ERGL1B_sec_Sec12p_Sar1p_Shl23p_Lst1p_Bet1p_Bos1p_complex Pre budding complex forming for soluble proteins | H2O + GTP + PAS_chr2-1_0759_M8 => Phosphate + H+ + GDP + PAS_chr2-1_0759_M8_COP_coated | endoplasmic reticulum | - | - | -
PAS_chr2-1_0759_misfold_ERAD_sec_Kar2p_complex: PAS chr2-1 0759 M9 ERAD misfold sec Kar2p complex | 11 ATP + 11 H2O + PAS_chr2-1_0759_M9 => 11 ADP + 11 Phosphate + 11 H+ + PAS_chr2-1_0759_M9_misf | endoplasmic reticulum | - | - | -
PAS_chr2-1_0759_ERAD2B: PAS chr2-1 0759 M9 ERAD2B | PAS_chr2-1_0759_M9_misf => PAS_chr2-1_0759_M9_misf_G1 | endoplasmic reticulum | - | - | -
PAS_chr2-1_0759_ERAD3A_sec_Mns1p_complex: PAS_chr2-1_0759_M9_ER demanosylation_s_ERAD3A_sec_Mns1p_complex | 3 H2O + PAS_chr2-1_0759_M9_misf_G1 => 3 D-Mannose + PAS_chr2-1_0759_M9_misf_G2 | endoplasmic reticulum | - | - | -
PAS_chr2-1_0759_ERAD4A_sec_Mnl1p_Pdi1p_complex: PAS_chr2-1_0759_M9_ERNG_FL_NG_Htm1p_Pdi1P complex ER demanosylation | 3 H2O + PAS_chr2-1_0759_M9_misf_G2 => 3 D-Mannose + PAS_chr2-1_0759_M9_misf_G3 | endoplasmic reticulum | - | - | -
PAS_chr2-1_0759_ERAD5B: PAS chr2-1 0759 M9 GPImisfoldII | PAS_chr2-1_0759_M9_misf_G3 => PAS_chr2-1_0759_M9_misf_G4 | endoplasmic reticulum | - | - | -
PAS_chr2-1_0759_ERADM_sec_Ubc6p_Ubc7p_Hrd1p_Hrd3p_Der1p_complex: PAS chr2-1 0759 M9 sec Ubc6p Ubc7p Hrd1p Hrd3p Der1p complex | PAS_chr2-1_0759_M9_misf_G4 => PAS_chr2-1_0759_M9_misf_G5 | endoplasmic reticulum | - | - | -
PAS_chr2-1_0759_ERADM2_sec_Ubc6p_Ubc7p_Doa10p_complex: PAS chr2-1 0759 M9 ERADM2 sec Ubc6p Ubc7p Doa10p complex | PAS_chr2-1_0759_M9_misf_G4 => PAS_chr2-1_0759_M9_misf_G5 | endoplasmic reticulum | - | - | -
PAS_chr2-1_0759_cycle_accumulation: PAS chr2-1 0759 M9 cycle accumulation | PAS_chr2-1_0759_M9_misf => PAS_chr2-1_0759_M9_misf2 | endoplasmic reticulum | - | - | -
PAS_chr2-1_0759_cycle_accumulation_sec_acc_Kar2p_complex: PAS chr2-1 0759 M9 cycle accumulation sec acc kar2p complex | 110 ATP + 110 H2O + PAS_chr2-1_0759_M9_misf2 => 110 ADP + 110 Phosphate + 110 H+ + PAS_chr2-1_0759_M9_misfolding_acc | endoplasmic reticulum | - | - | -
PAS_chr2-1_0767_folding_c: PAS_chr2-1_0767 folding into c | PAS_chr2-1_0767_peptide => PAS_chr2-1_0767_folding | cytoplasm | - | - | -
PAS_chr2-1_0767_misfold_c: PAS_chr2-1_0767 Misfolding | PAS_chr2-1_0767_folding => PAS_chr2-1_0767_misfolding | cytoplasm | - | - | -
PAS_chr2-1_0767_degradation_misfolding_c: PAS_chr2-1_0767 Misfolding | PAS_chr2-1_0767_misfolding => PAS_chr2-1_0767_subunit | cytoplasm | - | - | -
r_PAS_chr2-1_0767_subunit_degradation | 868 H2O + 868 ATP + PAS_chr2-1_0767_subunit => 868 H+ + 868 Phosphate + 10 L-Glutamine + 43 L-Glutamate + 868 ADP + 5 L-Methionine + 43 L-Serine + 48 L-Alanine + 42 L-Aspartate + 57 Glycine + 25 L-Asparagine + 33 L-Arginine + 14 L-Tryptophan + 25 L-Phenylalanine + 39 L-Lysine + 27 L-Tyrosine + 41 L-Threonine + 4 L-Cysteine + 57 L-Leucine + 16 L-Histidine + 57 L-Valine + 40 L-Proline + 43 L-Isoleucine | cytoplasm | - | - | -
PAS_chr2-1_0769_folding_c: PAS_chr2-1_0769 folding into c | PAS_chr2-1_0769_peptide => PAS_chr2-1_0769_folding | cytoplasm | - | - | -
PAS_chr2-1_0769_misfold_c: PAS_chr2-1_0769 Misfolding | PAS_chr2-1_0769_folding => PAS_chr2-1_0769_misfolding | cytoplasm | - | - | -
PAS_chr2-1_0769_degradation_misfolding_c: PAS_chr2-1_0769 Misfolding | PAS_chr2-1_0769_misfolding => PAS_chr2-1_0769_subunit | cytoplasm | - | - | -
r_PAS_chr2-1_0769_subunit_degradation | 656 H2O + 656 ATP + PAS_chr2-1_0769_subunit => 656 H+ + 656 Phosphate + 17 L-Glutamine + 32 L-Glutamate + 656 ADP + 17 L-Methionine + 33 L-Serine + 42 L-Alanine + 28 L-Aspartate + 35 Glycine + 28 L-Asparagine + 23 L-Arginine + 3 L-Tryptophan + 13 L-Phenylalanine + 31 L-Lysine + 16 L-Tyrosine + 29 L-Threonine + 5 L-Cysteine + 35 L-Leucine + 12 L-Histidine + 44 L-Valine + 20 L-Proline + 43 L-Isoleucine | cytoplasm | - | - | -
PAS_chr2-1_0770_folding_c: PAS_chr2-1_0770 folding into c | PAS_chr2-1_0770_peptide => PAS_chr2-1_0770_folding | cytoplasm | - | - | -
PAS_chr2-1_0770_misfold_c: PAS_chr2-1_0770 Misfolding | PAS_chr2-1_0770_folding => PAS_chr2-1_0770_misfolding | cytoplasm | - | - | -
PAS_chr2-1_0770_degradation_misfolding_c: PAS_chr2-1_0770 Misfolding | PAS_chr2-1_0770_misfolding => PAS_chr2-1_0770_subunit | cytoplasm | - | - | -
r_PAS_chr2-1_0770_subunit_degradation | 629 H2O + 629 ATP + PAS_chr2-1_0770_subunit => 629 H+ + 629 Phosphate + 22 L-Glutamine + 23 L-Glutamate + 629 ADP + 13 L-Methionine + 30 L-Serine + 23 L-Alanine + 33 L-Aspartate + 25 Glycine + 18 L-Asparagine + 28 L-Arginine + 3 L-Tryptophan + 17 L-Phenylalanine + 22 L-Lysine + 12 L-Tyrosine + 39 L-Threonine + 7 L-Cysteine + 58 L-Leucine + 16 L-Histidine + 32 L-Valine + 22 L-Proline + 42 L-Isoleucine | cytoplasm | - | - | -
PAS_chr2-1_0771_folding_c: PAS_chr2-1_0771 folding into c | PAS_chr2-1_0771_peptide => PAS_chr2-1_0771_folding | cytoplasm | - | - | -
PAS_chr2-1_0771_misfold_c: PAS_chr2-1_0771 Misfolding | PAS_chr2-1_0771_folding => PAS_chr2-1_0771_misfolding | cytoplasm | - | - | -
PAS_chr2-1_0771_degradation_misfolding_c: PAS_chr2-1_0771 Misfolding | PAS_chr2-1_0771_misfolding => PAS_chr2-1_0771_subunit | cytoplasm | - | - | -
r_PAS_chr2-1_0771_subunit_degradation | 776 H2O + 776 ATP + PAS_chr2-1_0771_subunit => 776 H+ + 776 Phosphate + 18 L-Glutamine + 37 L-Glutamate + 776 ADP + 15 L-Methionine + 51 L-Serine + 42 L-Alanine + 35 L-Aspartate + 39 Glycine + 25 L-Asparagine + 29 L-Arginine + 9 L-Tryptophan + 29 L-Phenylalanine + 36 L-Lysine + 25 L-Tyrosine + 40 L-Threonine + 6 L-Cysteine + 49 L-Leucine + 14 L-Histidine + 30 L-Valine + 26 L-Proline + 43 L-Isoleucine | cytoplasm | - | - | -
PAS_chr2-1_0775_folding_c: PAS_chr2-1_0775 folding into c | PAS_chr2-1_0775_peptide => PAS_chr2-1_0775_folding | cytoplasm | - | - | -
PAS_chr2-1_0775_misfold_c: PAS_chr2-1_0775 Misfolding | PAS_chr2-1_0775_folding => PAS_chr2-1_0775_misfolding | cytoplasm | - | - | -
PAS_chr2-1_0775_degradation_misfolding_c: PAS_chr2-1_0775 Misfolding | PAS_chr2-1_0775_misfolding => PAS_chr2-1_0775_subunit | cytoplasm | - | - | -
r_PAS_chr2-1_0775_subunit_degradation | 465 H2O + 465 ATP + PAS_chr2-1_0775_subunit => 465 H+ + 465 Phosphate + 12 L-Glutamine + 17 L-Glutamate + 465 ADP + 7 L-Methionine + 29 L-Serine + 18 L-Alanine + 24 L-Aspartate + 19 Glycine + 23 L-Asparagine + 17 L-Arginine + 3 L-Tryptophan + 16 L-Phenylalanine + 23 L-Lysine + 19 L-Tyrosine + 13 L-Threonine + 5 L-Cysteine + 45 L-Leucine + 10 L-Histidine + 21 L-Valine + 13 L-Proline + 25 L-Isoleucine | cytoplasm | - | - | -
PAS_chr2-1_0777_folding_c: PAS_chr2-1_0777 folding into c | PAS_chr2-1_0777_peptide => PAS_chr2-1_0777_folding | cytoplasm | - | - | -
PAS_chr2-1_0777_misfold_c: PAS_chr2-1_0777 Misfolding | PAS_chr2-1_0777_folding => PAS_chr2-1_0777_misfolding | cytoplasm | - | - | -
PAS_chr2-1_0777_degradation_misfolding_c: PAS_chr2-1_0777 Misfolding | PAS_chr2-1_0777_misfolding => PAS_chr2-1_0777_subunit | cytoplasm | - | - | -
r_PAS_chr2-1_0777_subunit_degradation | 465 H2O + 465 ATP + PAS_chr2-1_0777_subunit => 465 H+ + 465 Phosphate + 13 L-Glutamine + 23 L-Glutamate + 465 ADP + 7 L-Methionine + 21 L-Serine + 13 L-Alanine + 13 L-Aspartate + 23 Glycine + 24 L-Asparagine + 24 L-Arginine + 4 L-Tryptophan + 9 L-Phenylalanine + 26 L-Lysine + 18 L-Tyrosine + 24 L-Threonine + 11 L-Cysteine + 30 L-Leucine + 11 L-Histidine + 20 L-Valine + 17 L-Proline + 28 L-Isoleucine | cytoplasm | - | - | -
PAS_chr2-1_0778_co_translation_TC_sec_SRPC_complex: PAS_chr2-1_0778 signal peptide recognition | PAS_chr2-1_0778_peptide => PAS_chr2-1_0778_translocate_1 | cytoplasm | - | - | -
PAS_chr2-1_0778_co_translation_TC_sec_SRC_complex: PAS_chr2-1_0778 signal peptide recognition | PAS_chr2-1_0778_translocate_1 => PAS_chr2-1_0778_translocate_2 | cytoplasm | - | - | -
PAS_chr2-1_0778_co_translation_TC_sec_SEC61C_complex: Biding of PAS_chr2-1_0778-SRPC-SRC to the translocator SEC61C SRCPC and SRC dissociation | 2 H2O + 2 GTP + PAS_chr2-1_0778_translocate_2 => H+ + 2 Phosphate + 2 GDP + PAS_chr2-1_0778_translocate_3 | cytoplasm | - | - | -
PAS_chr2-1_0778_co_translation_TC_sec_SSH1C_complex: Biding of PAS_chr2-1_0778-SRPC-SRC to the translocator SEC61C alternative SRCPC and SRC dissociation | 2 H2O + 2 GTP + PAS_chr2-1_0778_translocate_2 => H+ + 2 Phosphate + 2 GDP + PAS_chr2-1_0778_translocate_3 | cytoplasm | - | - | -
PAS_chr2-1_0778_ERNG_NG_sec_OSTC_complex: PAS_chr2-1_0778_ERNG_NG_OSTC_complex ER N-glycosylation | (Glc)3(GlcNAc)2(Man)9(PP-Dol)1 + PAS_chr2-1_0778 => Dolichyl phosphate + PAS_chr2-1_0778_G3M9 | endoplasmic reticulum | - | - | -
PAS_chr2-1_0778_ERNG_FLI_NG_sec_Cwh41p_complex: PAS_chr2-1_0778_ERNG_FLI_NG_Cwh41p_complex ER Glycan trimming I | H2O + PAS_chr2-1_0778_G3M9 => D-Glucose + PAS_chr2-1_0778_G2M9 | endoplasmic reticulum | - | - | -
PAS_chr2-1_0778_ERNG_FLII_NG_sec_Rot2p_complex: PAS_chr2-1_0778_ERNG_FLII_NG_Rot2p_complex ER Glycan trimming II | H2O + PAS_chr2-1_0778_G2M9 => D-Glucose + PAS_chr2-1_0778_G1M9 | endoplasmic reticulum | - | - | -
PAS_chr2-1_0778_ERNG_FLIII_NG_sec_Rot2p_complex: PAS_chr2-1_0778_ERNG_FLIII_NG_Rot2p_complex ER Glycan trimming III | H2O + PAS_chr2-1_0778_G1M9 => D-Glucose + PAS_chr2-1_0778_M9 | endoplasmic reticulum | - | - | -
PAS_chr2-1_0778_ERNG_FLIV_NG_sec_Mns1p_complex: PAS_chr2-1_0778_ERNG_FLIV_NG_Mns1p_complex ER demanosylation I | H2O + PAS_chr2-1_0778_M9 => D-Mannose + PAS_chr2-1_0778_M8 | endoplasmic reticulum | - | - | -
PAS_chr2-1_0778_COPII_normal_ERGL1A_sec_Sec12p_Sar1p_Sec23p_Sec24p_Erv29p_Bet1p_Bos1p_complex: PAS_chr2-1_0778_M8_s_COPII_normal_ERGL1A_sec_Sec12p_Sar1p_Sec23p_Sec24p_Erv29p_Bet1p_Bos1p_complex Pre budding complex forming for soluble proteins | H2O + GTP + PAS_chr2-1_0778_M8 => Phosphate + H+ + GDP + PAS_chr2-1_0778_M8_COP_coated | endoplasmic reticulum | - | - | -
PAS_chr2-1_0778_COPII_normal_ERGL1A_sec_Sec12p_Sar1p_Shl23p_Lst1p_Erv29p_Bet1p_Bos1p_complex: PAS_chr2-1_0778_M8_s_COPII_normal_ERGL1A_sec_Sec12p_Sar1p_Shl23p_Lst1p_Erv29p_Bet1p_Bos1p_complex Pre budding complex forming for soluble proteins | H2O + GTP + PAS_chr2-1_0778_M8 => Phosphate + H+ + GDP + PAS_chr2-1_0778_M8_COP_coated | endoplasmic reticulum | - | - | -
PAS_chr2-1_0778_misfold_ERAD_sec_Kar2p_complex: PAS chr2-1 0778 M9 ERAD misfold sec Kar2p complex | 23 ATP + 23 H2O + PAS_chr2-1_0778_M9 => 23 ADP + 23 Phosphate + 23 H+ + PAS_chr2-1_0778_M9_misf | endoplasmic reticulum | - | - | -
PAS_chr2-1_0778_ERAD2B: PAS chr2-1 0778 M9 ERAD2B | PAS_chr2-1_0778_M9_misf => PAS_chr2-1_0778_M9_misf_G1 | endoplasmic reticulum | - | - | -
PAS_chr2-1_0778_ERAD3A_sec_Mns1p_complex: PAS_chr2-1_0778_M9_ER demanosylation_s_ERAD3A_sec_Mns1p_complex | H2O + PAS_chr2-1_0778_M9_misf_G1 => D-Mannose + PAS_chr2-1_0778_M9_misf_G2 | endoplasmic reticulum | - | - | -
PAS_chr2-1_0778_ERAD4A_sec_Mnl1p_Pdi1p_complex: PAS_chr2-1_0778_M9_ERNG_FL_NG_Htm1p_Pdi1P complex ER demanosylation | H2O + PAS_chr2-1_0778_M9_misf_G2 => D-Mannose + PAS_chr2-1_0778_M9_misf_G3 | endoplasmic reticulum | - | - | -
PAS_chr2-1_0778_ERAD5B: PAS chr2-1 0778 M9 GPImisfoldII | PAS_chr2-1_0778_M9_misf_G3 => PAS_chr2-1_0778_M9_misf_G4 | endoplasmic reticulum | - | - | -
PAS_chr2-1_0778_ERADL_sec_Ubc6p_Ubc7p_Yos9p_Hrd1p_Hrd3p_Der1p_Usa1p_complex: PAS_chr2-1_0778_M9_Survaliancecplx formation of misfoled protein_Yos9p_Hrd3p_Hrd1p_Usa1p_Der1p | PAS_chr2-1_0778_M9_misf_G4 => PAS_chr2-1_0778_M9_misf_G5 | endoplasmic reticulum | - | - | -
PAS_chr2-1_0778_cycle_accumulation: PAS chr2-1 0778 M9 cycle accumulation | PAS_chr2-1_0778_M9_misf => PAS_chr2-1_0778_M9_misf2 | endoplasmic reticulum | - | - | -
PAS_chr2-1_0778_cycle_accumulation_sec_acc_Kar2p_complex: PAS chr2-1 0778 M9 cycle accumulation sec acc kar2p complex | 230 ATP + 230 H2O + PAS_chr2-1_0778_M9_misf2 => 230 ADP + 230 Phosphate + 230 H+ + PAS_chr2-1_0778_M9_misfolding_acc | endoplasmic reticulum | - | - | -
PAS_chr2-1_0785_folding_c: PAS_chr2-1_0785 folding into c | PAS_chr2-1_0785_peptide => PAS_chr2-1_0785_folding | cytoplasm | - | - | -
PAS_chr2-1_0785_misfold_c: PAS_chr2-1_0785 Misfolding | PAS_chr2-1_0785_folding => PAS_chr2-1_0785_misfolding | cytoplasm | - | - | -
PAS_chr2-1_0785_degradation_misfolding_c: PAS_chr2-1_0785 Misfolding | PAS_chr2-1_0785_misfolding => PAS_chr2-1_0785_subunit | cytoplasm | - | - | -
r_PAS_chr2-1_0785_subunit_degradation | 911 H2O + 911 ATP + PAS_chr2-1_0785_subunit => 911 H+ + 911 Phosphate + 28 L-Glutamine + 44 L-Glutamate + 911 ADP + 9 L-Methionine + 43 L-Serine + 50 L-Alanine + 38 L-Aspartate + 47 Glycine + 31 L-Asparagine + 25 L-Arginine + 10 L-Tryptophan + 22 L-Phenylalanine + 61 L-Lysine + 29 L-Tyrosine + 45 L-Threonine + 9 L-Cysteine + 66 L-Leucine + 14 L-Histidine + 56 L-Valine + 22 L-Proline + 53 L-Isoleucine | cytoplasm | - | - | -
PAS_chr2-1_0787_co_translation_TC_sec_SRPC_complex: PAS_chr2-1_0787 signal peptide recognition | PAS_chr2-1_0787_peptide => PAS_chr2-1_0787_translocate_1 | cytoplasm | - | - | -
PAS_chr2-1_0787_co_translation_TC_sec_SRC_complex: PAS_chr2-1_0787 signal peptide recognition | PAS_chr2-1_0787_translocate_1 => PAS_chr2-1_0787_translocate_2 | cytoplasm | - | - | -
PAS_chr2-1_0787_co_translation_TC_sec_SEC61C_complex: Biding of PAS_chr2-1_0787-SRPC-SRC to the translocator SEC61C SRCPC and SRC dissociation | 2 H2O + 2 GTP + PAS_chr2-1_0787_translocate_2 => H+ + 2 Phosphate + 2 GDP + PAS_chr2-1_0787_translocate_3 | cytoplasm | - | - | -
PAS_chr2-1_0787_co_translation_TC_sec_SSH1C_complex: Biding of PAS_chr2-1_0787-SRPC-SRC to the translocator SEC61C alternative SRCPC and SRC dissociation | 2 H2O + 2 GTP + PAS_chr2-1_0787_translocate_2 => H+ + 2 Phosphate + 2 GDP + PAS_chr2-1_0787_translocate_3 | cytoplasm | - | - | -
PAS_chr2-1_0787_OG_EROG_sec_Pmt2p_Pmt5p_Pmt1p_Pmt6p_Pmt4p_complex: PAS_chr2-1_0787_OG_EROG_Pmt2p_Pmt5p_Pmt1p_Pmt6p_Pmt4p_complex ER O-glycosylation | Dolichyl phosphate D-mannose + PAS_chr2-1_0787 => Dolichyl phosphate + PAS_chr2-1_0787_OG_M1 | endoplasmic reticulum | - | - | -
PAS_chr2-1_0787_ERNG_NG_sec_OSTC_complex: PAS_chr2-1_0787_OG_M1_ERNG_NG_OSTC_complex ER N-glycosylation | 8 (Glc)3(GlcNAc)2(Man)9(PP-Dol)1 + PAS_chr2-1_0787_OG_M1 => 8 Dolichyl phosphate + PAS_chr2-1_0787_OG_M1_G3M9 | endoplasmic reticulum | - | - | -
PAS_chr2-1_0787_ERNG_FLI_NG_sec_Cwh41p_complex: PAS_chr2-1_0787_OG_M1_ERNG_FLI_NG_Cwh41p_complex ER Glycan trimming I | 8 H2O + PAS_chr2-1_0787_OG_M1_G3M9 => 8 D-Glucose + PAS_chr2-1_0787_OG_M1_G2M9 | endoplasmic reticulum | - | - | -
PAS_chr2-1_0787_ERNG_FLII_NG_sec_Rot2p_complex: PAS_chr2-1_0787_OG_M1_ERNG_FLII_NG_Rot2p_complex ER Glycan trimming II | 8 H2O + PAS_chr2-1_0787_OG_M1_G2M9 => 8 D-Glucose + PAS_chr2-1_0787_OG_M1_G1M9 | endoplasmic reticulum | - | - | -
PAS_chr2-1_0787_ERNG_FLIII_NG_sec_Rot2p_complex: PAS_chr2-1_0787_OG_M1_ERNG_FLIII_NG_Rot2p_complex ER Glycan trimming III | 8 H2O + PAS_chr2-1_0787_OG_M1_G1M9 => 8 D-Glucose + PAS_chr2-1_0787_OG_M1_M9 | endoplasmic reticulum | - | - | -
PAS_chr2-1_0787_ERNG_FLIV_NG_sec_Mns1p_complex: PAS_chr2-1_0787_OG_M1_ERNG_FLIV_NG_Mns1p_complex ER demanosylation I | 8 H2O + PAS_chr2-1_0787_OG_M1_M9 => 8 D-Mannose + PAS_chr2-1_0787_OG_M1_M8 | endoplasmic reticulum | - | - | -
PAS_chr2-1_0787_COPII_TransM_ERGL1B_sec_Sec12p_Sar1p_Sec23p_Sec24p_Bet1p_Bos1p_complex: PAS_chr2-1_0787_OG_M1_M8_COPII_TransM_ERGL1B_sec_Sec12p_Sar1p_Sec23p_Sec24p_Bet1p_Bos1p_complex Pre budding complex forming for soluble proteins | H2O + GTP + PAS_chr2-1_0787_OG_M1_M8 => Phosphate + H+ + GDP + PAS_chr2-1_0787_OG_M1_M8_COP_coated | endoplasmic reticulum | - | - | -
PAS_chr2-1_0787_COPII_TransM_ERGL1B_sec_Sec12p_Sar1p_Shl23p_Lst1p_Bet1p_Bos1p_complex: PAS_chr2-1_0787_OG_M1_M8_COPII_TransM_ERGL1B_sec_Sec12p_Sar1p_Shl23p_Lst1p_Bet1p_Bos1p_complex Pre budding complex forming for soluble proteins | H2O + GTP + PAS_chr2-1_0787_OG_M1_M8 => Phosphate + H+ + GDP + PAS_chr2-1_0787_OG_M1_M8_COP_coated | endoplasmic reticulum | - | - | -
PAS_chr2-1_0787_misfold_ERAD_sec_Kar2p_complex: PAS chr2-1 0787 OG M1 M9 ERAD misfold sec Kar2p complex | 16 ATP + 16 H2O + PAS_chr2-1_0787_OG_M1_M9 => 16 ADP + 16 Phosphate + 16 H+ + PAS_chr2-1_0787_OG_M1_M9_misf | endoplasmic reticulum | - | - | -
PAS_chr2-1_0787_ERAD2B: PAS chr2-1 0787 OG M1 M9 ERAD2B | PAS_chr2-1_0787_OG_M1_M9_misf => PAS_chr2-1_0787_OG_M1_M9_misf_G1 | endoplasmic reticulum | - | - | -
PAS_chr2-1_0787_ERAD3A_sec_Mns1p_complex: PAS_chr2-1_0787_OG_M1_M9_ER demanosylation_s_ERAD3A_sec_Mns1p_complex | 8 H2O + PAS_chr2-1_0787_OG_M1_M9_misf_G1 => 8 D-Mannose + PAS_chr2-1_0787_OG_M1_M9_misf_G2 | endoplasmic reticulum | - | - | -
PAS_chr2-1_0787_ERAD4A_sec_Mnl1p_Pdi1p_complex: PAS_chr2-1_0787_OG_M1_M9_ERNG_FL_NG_Htm1p_Pdi1P complex ER demanosylation | 8 H2O + PAS_chr2-1_0787_OG_M1_M9_misf_G2 => 8 D-Mannose + PAS_chr2-1_0787_OG_M1_M9_misf_G3 | endoplasmic reticulum | - | - | -
PAS_chr2-1_0787_ERAD5B: PAS chr2-1 0787 OG M1 M9 GPImisfoldII | PAS_chr2-1_0787_OG_M1_M9_misf_G3 => PAS_chr2-1_0787_OG_M1_M9_misf_G4 | endoplasmic reticulum | - | - | -
PAS_chr2-1_0787_ERADL_sec_Ubc6p_Ubc7p_Yos9p_Hrd1p_Hrd3p_Der1p_Usa1p_complex: PAS_chr2-1_0787_OG_M1_M9_Survaliancecplx formation of misfoled protein_Yos9p_Hrd3p_Hrd1p_Usa1p_Der1p | PAS_chr2-1_0787_OG_M1_M9_misf_G4 => PAS_chr2-1_0787_OG_M1_M9_misf_G5 | endoplasmic reticulum | - | - | -
PAS_chr2-1_0787_cycle_accumulation: PAS chr2-1 0787 OG M1 M9 cycle accumulation | PAS_chr2-1_0787_OG_M1_M9_misf => PAS_chr2-1_0787_OG_M1_M9_misf2 | endoplasmic reticulum | - | - | -
PAS_chr2-1_0787_cycle_accumulation_sec_acc_Kar2p_complex: PAS chr2-1 0787 OG M1 M9 cycle accumulation sec acc kar2p complex | 160 ATP + 160 H2O + PAS_chr2-1_0787_OG_M1_M9_misf2 => 160 ADP + 160 Phosphate + 160 H+ + PAS_chr2-1_0787_OG_M1_M9_misfolding_acc | endoplasmic reticulum | - | - | -
PAS_chr2-1_0794_Post_translation_PSTA_sec_RAC_complex | PAS_chr2-1_0794_peptide => PAS_chr2-1_0794_translocate_1 | cytoplasm | - | - | -
PAS_chr2-1_0794_Post_translation_PSTA_sec_Ssa1_Ydj1_Snl1_complex | H2O + ATP + PAS_chr2-1_0794_translocate_1 => H+ + Phosphate + ADP + PAS_chr2-1_0794_translocate_2 | cytoplasm | - | - | -
PAS_chr2-1_0794_Post_translation_PSTA_sec_SEC61SEC63C_complex | PAS_chr2-1_0794_translocate_2 => PAS_chr2-1_0794_translocate_3 | cytoplasm | - | - | -
PAS_chr2-1_0807_Post_translation_PSTA_sec_RAC_complex | PAS_chr2-1_0807_peptide => PAS_chr2-1_0807_translocate_1 | cytoplasm | - | - | -
PAS_chr2-1_0807_Post_translation_PSTA_sec_Ssa1_Ydj1_Snl1_complex | H2O + ATP + PAS_chr2-1_0807_translocate_1 => H+ + Phosphate + ADP + PAS_chr2-1_0807_translocate_2 | cytoplasm | - | - | -
PAS_chr2-1_0807_Post_translation_PSTA_sec_SEC61SEC63C_complex | PAS_chr2-1_0807_translocate_2 => PAS_chr2-1_0807_translocate_3 | cytoplasm | - | - | -
PAS_chr2-1_0807_ERNG_NG_sec_OSTC_complex: PAS_chr2-1_0807_ERNG_NG_OSTC_complex ER N-glycosylation | 2 (Glc)3(GlcNAc)2(Man)9(PP-Dol)1 + PAS_chr2-1_0807 => 2 Dolichyl phosphate + PAS_chr2-1_0807_G3M9 | endoplasmic reticulum | - | - | -
PAS_chr2-1_0807_ERNG_FLI_NG_sec_Cwh41p_complex: PAS_chr2-1_0807_ERNG_FLI_NG_Cwh41p_complex ER Glycan trimming I | 2 H2O + PAS_chr2-1_0807_G3M9 => 2 D-Glucose + PAS_chr2-1_0807_G2M9 | endoplasmic reticulum | - | - | -
PAS_chr2-1_0807_ERNG_FLII_NG_sec_Rot2p_complex: PAS_chr2-1_0807_ERNG_FLII_NG_Rot2p_complex ER Glycan trimming II | 2 H2O + PAS_chr2-1_0807_G2M9 => 2 D-Glucose + PAS_chr2-1_0807_G1M9 | endoplasmic reticulum | - | - | -
PAS_chr2-1_0807_ERNG_FLIII_NG_sec_Rot2p_complex: PAS_chr2-1_0807_ERNG_FLIII_NG_Rot2p_complex ER Glycan trimming III | 2 H2O + PAS_chr2-1_0807_G1M9 => 2 D-Glucose + PAS_chr2-1_0807_M9 | endoplasmic reticulum | - | - | -
PAS_chr2-1_0807_ERNG_FLIV_NG_sec_Mns1p_complex: PAS_chr2-1_0807_ERNG_FLIV_NG_Mns1p_complex ER demanosylation I | 2 H2O + PAS_chr2-1_0807_M9 => 2 D-Mannose + PAS_chr2-1_0807_M8 | endoplasmic reticulum | - | - | -
PAS_chr2-1_0807_COPII_TransM_ERGL1B_sec_Sec12p_Sar1p_Sec23p_Sec24p_Bet1p_Bos1p_complex: PAS_chr2-1_0807_M8_COPII_TransM_ERGL1B_sec_Sec12p_Sar1p_Sec23p_Sec24p_Bet1p_Bos1p_complex Pre budding complex forming for soluble proteins | H2O + GTP + PAS_chr2-1_0807_M8 => Phosphate + H+ + GDP + PAS_chr2-1_0807_M8_COP_coated | endoplasmic reticulum | - | - | -
PAS_chr2-1_0807_COPII_TransM_ERGL1B_sec_Sec12p_Sar1p_Shl23p_Lst1p_Bet1p_Bos1p_complex: PAS_chr2-1_0807_M8_COPII_TransM_ERGL1B_sec_Sec12p_Sar1p_Shl23p_Lst1p_Bet1p_Bos1p_complex Pre budding complex forming for soluble proteins | H2O + GTP + PAS_chr2-1_0807_M8 => Phosphate + H+ + GDP + PAS_chr2-1_0807_M8_COP_coated | endoplasmic reticulum | - | - | -
PAS_chr2-1_0807_misfold_ERAD_sec_Kar2p_complex: PAS chr2-1 0807 M9 ERAD misfold sec Kar2p complex | 41 ATP + 41 H2O + PAS_chr2-1_0807_M9 => 41 ADP + 41 Phosphate + 41 H+ + PAS_chr2-1_0807_M9_misf | endoplasmic reticulum | - | - | -
PAS_chr2-1_0807_ERAD2B: PAS chr2-1 0807 M9 ERAD2B | PAS_chr2-1_0807_M9_misf => PAS_chr2-1_0807_M9_misf_G1 | endoplasmic reticulum | - | - | -
PAS_chr2-1_0807_ERAD3A_sec_Mns1p_complex: PAS_chr2-1_0807_M9_ER demanosylation_s_ERAD3A_sec_Mns1p_complex | 2 H2O + PAS_chr2-1_0807_M9_misf_G1 => 2 D-Mannose + PAS_chr2-1_0807_M9_misf_G2 | endoplasmic reticulum | - | - | -
PAS_chr2-1_0807_ERAD4A_sec_Mnl1p_Pdi1p_complex: PAS_chr2-1_0807_M9_ERNG_FL_NG_Htm1p_Pdi1P complex ER demanosylation | 2 H2O + PAS_chr2-1_0807_M9_misf_G2 => 2 D-Mannose + PAS_chr2-1_0807_M9_misf_G3 | endoplasmic reticulum | - | - | -
PAS_chr2-1_0807_ERAD5B: PAS chr2-1 0807 M9 GPImisfoldII | PAS_chr2-1_0807_M9_misf_G3 => PAS_chr2-1_0807_M9_misf_G4 | endoplasmic reticulum | - | - | -
PAS_chr2-1_0807_ERADL_sec_Ubc6p_Ubc7p_Yos9p_Hrd1p_Hrd3p_Der1p_Usa1p_complex: PAS_chr2-1_0807_M9_Survaliancecplx formation of misfoled protein_Yos9p_Hrd3p_Hrd1p_Usa1p_Der1p | PAS_chr2-1_0807_M9_misf_G4 => PAS_chr2-1_0807_M9_misf_G5 | endoplasmic reticulum | - | - | -
PAS_chr2-1_0807_cycle_accumulation: PAS chr2-1 0807 M9 cycle accumulation | PAS_chr2-1_0807_M9_misf => PAS_chr2-1_0807_M9_misf2 | endoplasmic reticulum | - | - | -
PAS_chr2-1_0807_cycle_accumulation_sec_acc_Kar2p_complex: PAS chr2-1 0807 M9 cycle accumulation sec acc kar2p complex | 410 ATP + 410 H2O + PAS_chr2-1_0807_M9_misf2 => 410 ADP + 410 Phosphate + 410 H+ + PAS_chr2-1_0807_M9_misfolding_acc | endoplasmic reticulum | - | - | -
PAS_chr2-1_0850_Post_translation_PSTA_sec_RAC_complex | PAS_chr2-1_0850_peptide => PAS_chr2-1_0850_translocate_1 | cytoplasm | - | - | -
PAS_chr2-1_0850_Post_translation_PSTA_sec_Ssa1_Ydj1_Snl1_complex | H2O + ATP + PAS_chr2-1_0850_translocate_1 => H+ + Phosphate + ADP + PAS_chr2-1_0850_translocate_2 | cytoplasm | - | - | -
PAS_chr2-1_0850_Post_translation_PSTA_sec_SEC61SEC63C_complex | PAS_chr2-1_0850_translocate_2 => PAS_chr2-1_0850_translocate_3 | cytoplasm | - | - | -
PAS_chr2-1_0870_folding_c: PAS_chr2-1_0870 folding into c | PAS_chr2-1_0870_peptide => PAS_chr2-1_0870_folding | cytoplasm | - | - | -
PAS_chr2-1_0870_misfold_c: PAS_chr2-1_0870 Misfolding | PAS_chr2-1_0870_folding => PAS_chr2-1_0870_misfolding | cytoplasm | - | - | -
PAS_chr2-1_0870_degradation_misfolding_c: PAS_chr2-1_0870 Misfolding | PAS_chr2-1_0870_misfolding => PAS_chr2-1_0870_subunit | cytoplasm | - | - | -
r_PAS_chr2-1_0870_subunit_degradation | 843 H2O + 843 ATP + PAS_chr2-1_0870_subunit => 843 H+ + 843 Phosphate + 28 L-Glutamine + 50 L-Glutamate + 843 ADP + 10 L-Methionine + 59 L-Serine + 20 L-Alanine + 45 L-Aspartate + 29 Glycine + 47 L-Asparagine + 32 L-Arginine + 7 L-Tryptophan + 27 L-Phenylalanine + 48 L-Lysine + 28 L-Tyrosine + 37 L-Threonine + 7 L-Cysteine + 74 L-Leucine + 16 L-Histidine + 28 L-Valine + 23 L-Proline + 35 L-Isoleucine | cytoplasm | - | - | -
PAS_chr2-1_0871_folding_c: PAS_chr2-1_0871 folding into c | PAS_chr2-1_0871_peptide => PAS_chr2-1_0871_folding | cytoplasm | - | - | -
PAS_chr2-1_0871_misfold_c: PAS_chr2-1_0871 Misfolding | PAS_chr2-1_0871_folding => PAS_chr2-1_0871_misfolding | cytoplasm | - | - | -
PAS_chr2-1_0871_degradation_misfolding_c: PAS_chr2-1_0871 Misfolding | PAS_chr2-1_0871_misfolding => PAS_chr2-1_0871_subunit | cytoplasm | - | - | -
r_PAS_chr2-1_0871_subunit_degradation | 691 H2O + 691 ATP + PAS_chr2-1_0871_subunit => 691 H+ + 691 Phosphate + 22 L-Glutamine + 35 L-Glutamate + 691 ADP + 10 L-Methionine + 41 L-Serine + 31 L-Alanine + 65 L-Aspartate + 31 Glycine + 28 L-Asparagine + 19 L-Arginine + 5 L-Tryptophan + 12 L-Phenylalanine + 37 L-Lysine + 6 L-Tyrosine + 33 L-Threonine + 4 L-Cysteine + 43 L-Leucine + 11 L-Histidine + 32 L-Valine + 32 L-Proline + 36 L-Isoleucine | cytoplasm | - | - | -
PAS_chr2-1_0878_Post_translation_PSTA_sec_RAC_complex | PAS_chr2-1_0878_peptide => PAS_chr2-1_0878_translocate_1 | cytoplasm | - | - | -
PAS_chr2-1_0878_Post_translation_PSTA_sec_Ssa1_Ydj1_Snl1_complex | H2O + ATP + PAS_chr2-1_0878_translocate_1 => H+ + Phosphate + ADP + PAS_chr2-1_0878_translocate_2 | cytoplasm | - | - | -
PAS_chr2-1_0878_Post_translation_PSTA_sec_SEC61SEC63C_complex | PAS_chr2-1_0878_translocate_2 => PAS_chr2-1_0878_translocate_3 | cytoplasm | - | - | -
PAS_chr2-1_0878_ERNG_NG_sec_OSTC_complex: PAS_chr2-1_0878_ERNG_NG_OSTC_complex ER N-glycosylation | 2 (Glc)3(GlcNAc)2(Man)9(PP-Dol)1 + PAS_chr2-1_0878 => 2 Dolichyl phosphate + PAS_chr2-1_0878_G3M9 | endoplasmic reticulum | - | - | -
PAS_chr2-1_0878_ERNG_FLI_NG_sec_Cwh41p_complex: PAS_chr2-1_0878_ERNG_FLI_NG_Cwh41p_complex ER Glycan trimming I | 2 H2O + PAS_chr2-1_0878_G3M9 => 2 D-Glucose + PAS_chr2-1_0878_G2M9 | endoplasmic reticulum | - | - | -
PAS_chr2-1_0878_ERNG_FLII_NG_sec_Rot2p_complex: PAS_chr2-1_0878_ERNG_FLII_NG_Rot2p_complex ER Glycan trimming II | 2 H2O + PAS_chr2-1_0878_G2M9 => 2 D-Glucose + PAS_chr2-1_0878_G1M9 | endoplasmic reticulum | - | - | -
PAS_chr2-1_0878_ERNG_FLIII_NG_sec_Rot2p_complex: PAS_chr2-1_0878_ERNG_FLIII_NG_Rot2p_complex ER Glycan trimming III | 2 H2O + PAS_chr2-1_0878_G1M9 => 2 D-Glucose + PAS_chr2-1_0878_M9 | endoplasmic reticulum | - | - | -
PAS_chr2-1_0878_ERNG_FLIV_NG_sec_Mns1p_complex: PAS_chr2-1_0878_ERNG_FLIV_NG_Mns1p_complex ER demanosylation I | 2 H2O + PAS_chr2-1_0878_M9 => 2 D-Mannose + PAS_chr2-1_0878_M8 | endoplasmic reticulum | - | - | -
PAS_chr2-1_0878_COPII_TransM_ERGL1B_sec_Sec12p_Sar1p_Sec23p_Sec24p_Bet1p_Bos1p_complex: PAS_chr2-1_0878_M8_COPII_TransM_ERGL1B_sec_Sec12p_Sar1p_Sec23p_Sec24p_Bet1p_Bos1p_complex Pre budding complex forming for soluble proteins | H2O + GTP + PAS_chr2-1_0878_M8 => Phosphate + H+ + GDP + PAS_chr2-1_0878_M8_COP_coated | endoplasmic reticulum | - | - | -
PAS_chr2-1_0878_COPII_TransM_ERGL1B_sec_Sec12p_Sar1p_Shl23p_Lst1p_Bet1p_Bos1p_complex: PAS_chr2-1_0878_M8_COPII_TransM_ERGL1B_sec_Sec12p_Sar1p_Shl23p_Lst1p_Bet1p_Bos1p_complex Pre budding complex forming for soluble proteins | H2O + GTP + PAS_chr2-1_0878_M8 => Phosphate + H+ + GDP + PAS_chr2-1_0878_M8_COP_coated | endoplasmic reticulum | - | - | -
PAS_chr2-1_0878_misfold_ERAD_sec_Kar2p_complex: PAS chr2-1 0878 M9 ERAD misfold sec Kar2p complex | 16 ATP + 16 H2O + PAS_chr2-1_0878_M9 => 16 ADP + 16 Phosphate + 16 H+ + PAS_chr2-1_0878_M9_misf | endoplasmic reticulum | - | - | -
PAS_chr2-1_0878_ERAD2B: PAS chr2-1 0878 M9 ERAD2B | PAS_chr2-1_0878_M9_misf => PAS_chr2-1_0878_M9_misf_G1 | endoplasmic reticulum | - | - | -
PAS_chr2-1_0878_ERAD3A_sec_Mns1p_complex: PAS_chr2-1_0878_M9_ER demanosylation_s_ERAD3A_sec_Mns1p_complex | 2 H2O + PAS_chr2-1_0878_M9_misf_G1 => 2 D-Mannose + PAS_chr2-1_0878_M9_misf_G2 | endoplasmic reticulum | - | - | -
PAS_chr2-1_0878_ERAD4A_sec_Mnl1p_Pdi1p_complex: PAS_chr2-1_0878_M9_ERNG_FL_NG_Htm1p_Pdi1P complex ER demanosylation | 2 H2O + PAS_chr2-1_0878_M9_misf_G2 => 2 D-Mannose + PAS_chr2-1_0878_M9_misf_G3 | endoplasmic reticulum | - | - | -
PAS_chr2-1_0878_ERAD5B: PAS chr2-1 0878 M9 GPImisfoldII | PAS_chr2-1_0878_M9_misf_G3 => PAS_chr2-1_0878_M9_misf_G4 | endoplasmic reticulum | - | - | -
PAS_chr2-1_0878_ERADM_sec_Ubc6p_Ubc7p_Hrd1p_Hrd3p_Der1p_complex: PAS chr2-1 0878 M9 sec Ubc6p Ubc7p Hrd1p Hrd3p Der1p complex | PAS_chr2-1_0878_M9_misf_G4 => PAS_chr2-1_0878_M9_misf_G5 | endoplasmic reticulum | - | - | -
PAS_chr2-1_0878_ERADM2_sec_Ubc6p_Ubc7p_Doa10p_complex: PAS chr2-1 0878 M9 ERADM2 sec Ubc6p Ubc7p Doa10p complex | PAS_chr2-1_0878_M9_misf_G4 => PAS_chr2-1_0878_M9_misf_G5 | endoplasmic reticulum | - | - | -
PAS_chr2-1_0878_cycle_accumulation: PAS chr2-1 0878 M9 cycle accumulation | PAS_chr2-1_0878_M9_misf => PAS_chr2-1_0878_M9_misf2 | endoplasmic reticulum | - | - | -
PAS_chr2-1_0878_cycle_accumulation_sec_acc_Kar2p_complex: PAS chr2-1 0878 M9 cycle accumulation sec acc kar2p complex | 160 ATP + 160 H2O + PAS_chr2-1_0878_M9_misf2 => 160 ADP + 160 Phosphate + 160 H+ + PAS_chr2-1_0878_M9_misfolding_acc | endoplasmic reticulum | - | - | -
PAS_chr2-1_0885_folding_c: PAS_chr2-1_0885 folding into c | PAS_chr2-1_0885_peptide => PAS_chr2-1_0885_folding | cytoplasm | - | - | -
PAS_chr2-1_0885_misfold_c: PAS_chr2-1_0885 Misfolding | PAS_chr2-1_0885_folding => PAS_chr2-1_0885_misfolding | cytoplasm | - | - | -
PAS_chr2-1_0885_degradation_misfolding_c: PAS_chr2-1_0885 Misfolding | PAS_chr2-1_0885_misfolding => PAS_chr2-1_0885_subunit | cytoplasm | - | - | -
r_PAS_chr2-1_0885_subunit_degradation | 380 H2O + 380 ATP + PAS_chr2-1_0885_subunit => 380 H+ + 380 Phosphate + 8 L-Glutamine + 23 L-Glutamate + 380 ADP + 9 L-Methionine + 18 L-Serine + 16 L-Alanine + 19 L-Aspartate + 16 Glycine + 9 L-Asparagine + 7 L-Arginine + 4 L-Tryptophan + 15 L-Phenylalanine + 23 L-Lysine + 12 L-Tyrosine + 14 L-Threonine + 5 L-Cysteine + 29 L-Leucine + 10 L-Histidine + 20 L-Valine + 16 L-Proline + 21 L-Isoleucine | cytoplasm | - | - | -
PAS_chr2-2_0009_Post_translation_PSTA_sec_RAC_complex | PAS_chr2-2_0009_peptide => PAS_chr2-2_0009_translocate_1 | cytoplasm | - | - | -
PAS_chr2-2_0009_Post_translation_PSTA_sec_Ssa1_Ydj1_Snl1_complex | H2O + ATP + PAS_chr2-2_0009_translocate_1 => H+ + Phosphate + ADP + PAS_chr2-2_0009_translocate_2 | cytoplasm | - | - | -
PAS_chr2-2_0009_Post_translation_PSTA_sec_SEC61SEC63C_complex | PAS_chr2-2_0009_translocate_2 => PAS_chr2-2_0009_translocate_3 | cytoplasm | - | - | -
PAS_chr2-2_0017_Post_translation_PSTA_sec_RAC_complex | PAS_chr2-2_0017_peptide => PAS_chr2-2_0017_translocate_1 | cytoplasm | - | - | -
PAS_chr2-2_0017_Post_translation_PSTA_sec_Ssa1_Ydj1_Snl1_complex | H2O + ATP + PAS_chr2-2_0017_translocate_1 => H+ + Phosphate + ADP + PAS_chr2-2_0017_translocate_2 | cytoplasm | - | - | -
PAS_chr2-2_0017_Post_translation_PSTA_sec_SEC61SEC63C_complex | PAS_chr2-2_0017_translocate_2 => PAS_chr2-2_0017_translocate_3 | cytoplasm | - | - | -
PAS_chr2-2_0017_ERNG_NG_sec_OSTC_complex: PAS_chr2-2_0017_ERNG_NG_OSTC_complex ER N-glycosylation | 4 (Glc)3(GlcNAc)2(Man)9(PP-Dol)1 + PAS_chr2-2_0017 => 4 Dolichyl phosphate + PAS_chr2-2_0017_G3M9 | endoplasmic reticulum | - | - | -
PAS_chr2-2_0017_ERNG_FLI_NG_sec_Cwh41p_complex: PAS_chr2-2_0017_ERNG_FLI_NG_Cwh41p_complex ER Glycan trimming I | 4 H2O + PAS_chr2-2_0017_G3M9 => 4 D-Glucose + PAS_chr2-2_0017_G2M9 | endoplasmic reticulum | - | - | -
PAS_chr2-2_0017_ERNG_FLII_NG_sec_Rot2p_complex: PAS_chr2-2_0017_ERNG_FLII_NG_Rot2p_complex ER Glycan trimming II | 4 H2O + PAS_chr2-2_0017_G2M9 => 4 D-Glucose + PAS_chr2-2_0017_G1M9 | endoplasmic reticulum | - | - | -
PAS_chr2-2_0017_ERNG_FLIII_NG_sec_Rot2p_complex: PAS_chr2-2_0017_ERNG_FLIII_NG_Rot2p_complex ER Glycan trimming III | 4 H2O + PAS_chr2-2_0017_G1M9 => 4 D-Glucose + PAS_chr2-2_0017_M9 | endoplasmic reticulum | - | - | -